Folate biosynthesis - Taylorella equigenitalis MCE9
KEGG pathway teq00790
Organism: Taylorella equigenitalis MCE9 (Prokaryotes > Bacteria > Betaproteobacteria > Taylorella)
Derived from the reference map by orthology, which does not show that the pathway is active here.
Class: Metabolism > Metabolism of cofactors and vitamins

[Tetrahydrofolate biosynthesis, GTP => THF (module M00126, complete in this genome)]
(1) GTP => Formamidopyrimidine nucleoside triphosphate. GTP + H2O <=> Formamidopyrimidine nucleoside triphosphate (R00428, EC 3.5.4.16). Catalysed by GTP cyclohydrolase IA: TEQUI_1339; GTP cyclohydrolase IB: TEQUI_0083.
(2) Formamidopyrimidine nucleoside triphosphate => 2,5-Diaminopyrimidine nucleoside triphosphate. Formamidopyrimidine nucleoside triphosphate + H2O <=> 2,5-Diaminopyrimidine nucleoside triphosphate + Formate (R05046, EC 3.5.4.16). Catalysed by GTP cyclohydrolase IA: TEQUI_1339; GTP cyclohydrolase IB: TEQUI_0083.
(3) 2,5-Diaminopyrimidine nucleoside triphosphate <=> 2,5-Diamino-6-(5'-triphosphoryl-3',4'-trihydroxy-2'-oxopentyl)-amino-4-oxopyrimidine (R05048, EC 3.5.4.16). Catalysed by GTP cyclohydrolase IA: TEQUI_1339; GTP cyclohydrolase IB: TEQUI_0083.
(4) 2,5-Diamino-6-(5'-triphosphoryl-3',4'-trihydroxy-2'-oxopentyl)-amino-4-oxopyrimidine => 7,8-Dihydroneopterin 3'-triphosphate. 7,8-Dihydroneopterin 3'-triphosphate + H2O <=> 2,5-Diamino-6-(5'-triphosphoryl-3',4'-trihydroxy-2'-oxopentyl)-amino-4-oxopyrimidine (R04639, EC 3.5.4.16). Catalysed by GTP cyclohydrolase IA: TEQUI_1339; GTP cyclohydrolase IB: TEQUI_0083.
(5) 7,8-Dihydroneopterin 3'-triphosphate => Dihydroneopterin phosphate. Reaction R04638. No gene is listed for this step.
(6) Dihydroneopterin phosphate => 7,8-Dihydroneopterin. Reaction R04621. No gene is listed for this step.
* Alternative to steps 5-6: 7,8-Dihydroneopterin 3'-triphosphate => 7,8-Dihydroneopterin. 7,8-Dihydroneopterin 3'-triphosphate + 3 H2O <=> 7,8-Dihydroneopterin + 3 Orthophosphate (R04620, EC 3.1.3.1). Catalysed by alkaline phosphatase: TEQUI_0460.
(7) 7,8-Dihydroneopterin => 6-(Hydroxymethyl)-7,8-dihydropterin. 7,8-Dihydroneopterin <=> Glycolaldehyde + 6-(Hydroxymethyl)-7,8-dihydropterin (R03504, EC 4.1.2.25). Catalysed by 7,8-dihydroneopterin aldolase/epimerase/oxygenase: TEQUI_0905.
(8) 6-(Hydroxymethyl)-7,8-dihydropterin => 6-Hydroxymethyl-7,8-dihydropterin diphosphate. ATP + 6-(Hydroxymethyl)-7,8-dihydropterin <=> AMP + 6-Hydroxymethyl-7,8-dihydropterin diphosphate (R03503, EC 2.7.6.3). Catalysed by 2-amino-4-hydroxy-6-hydroxymethyldihydropteridine diphosphokinase: TEQUI_0260.
(9) From the product of step 7: 6-(Hydroxymethyl)-7,8-dihydropterin => Dihydropteroate. 6-(Hydroxymethyl)-7,8-dihydropterin + 4-Aminobenzoate <=> Dihydropteroate + H2O (R03066, EC 2.5.1.15). Catalysed by dihydropteroate synthase: TEQUI_0232.
(10) From the product of step 8: 6-Hydroxymethyl-7,8-dihydropterin diphosphate => Dihydropteroate. 6-Hydroxymethyl-7,8-dihydropterin diphosphate + 4-Aminobenzoate <=> Diphosphate + Dihydropteroate (R03067, EC 2.5.1.15). Catalysed by dihydropteroate synthase: TEQUI_0232.
(11) Dihydropteroate => Dihydrofolate. ATP + Dihydropteroate + L-Glutamate <=> ADP + Orthophosphate + Dihydrofolate (R02237, EC 6.3.2.12, 6.3.2.17). Catalysed by dihydrofolate synthase / folylpolyglutamate synthase: TEQUI_1391.
(12) Dihydrofolate <=> Tetrahydrofolate. Tetrahydrofolate + NAD+ <=> Dihydrofolate + NADH + H+ (R00936, EC 1.5.1.3). Catalysed by dihydrofolate reductase: TEQUI_0941. Alternatively: Tetrahydrofolate + NADP+ <=> Dihydrofolate + NADPH + H+ (R00939, EC 1.5.1.3). Catalysed by dihydrofolate reductase: TEQUI_0941.

[PreQ1 biosynthesis, GTP => 7-Aminomethyl-7-deazaguanine (module M00988, complete in this genome)]
(1) GTP => Formamidopyrimidine nucleoside triphosphate. Reaction R00428 (TEQUI_1339, TEQUI_0083), as in step 1 of module M00126.
(2) Formamidopyrimidine nucleoside triphosphate => 2,5-Diaminopyrimidine nucleoside triphosphate. Reaction R05046 (TEQUI_1339, TEQUI_0083), as in step 2 of module M00126.
(3) 2,5-Diaminopyrimidine nucleoside triphosphate => 2,5-Diamino-6-(5'-triphosphoryl-3',4'-trihydroxy-2'-oxopentyl)-amino-4-oxopyrimidine. Reaction R05048 (TEQUI_1339, TEQUI_0083), as in step 3 of module M00126.
(4) 2,5-Diamino-6-(5'-triphosphoryl-3',4'-trihydroxy-2'-oxopentyl)-amino-4-oxopyrimidine => 7,8-Dihydroneopterin 3'-triphosphate. Reaction R04639 (TEQUI_1339, TEQUI_0083), as in step 4 of module M00126.
(5) 7,8-Dihydroneopterin 3'-triphosphate => 6-Carboxy-5,6,7,8-tetrahydropterin. 7,8-Dihydroneopterin 3'-triphosphate + H2O <=> 6-Carboxy-5,6,7,8-tetrahydropterin + Acetaldehyde + Triphosphate (R09959, EC 4.1.2.50). Catalysed by 6-pyruvoyltetrahydropterin/6-carboxytetrahydropterin synthase: TEQUI_0871.
(6) 6-Carboxy-5,6,7,8-tetrahydropterin => 7-Carboxy-7-carbaguanine. 6-Carboxy-5,6,7,8-tetrahydropterin <=> 7-Carboxy-7-carbaguanine + Ammonia (R10002, EC 4.3.99.3). Catalysed by 7-carboxy-7-deazaguanine synthase: TEQUI_0872.
(7) 7-Carboxy-7-carbaguanine => 7-Cyano-7-carbaguanine. 2 ATP + Ammonia + 7-Carboxy-7-carbaguanine <=> 2 AMP + 2 Diphosphate + 7-Cyano-7-carbaguanine (R09978, EC 6.3.4.20). Catalysed by 7-cyano-7-deazaguanine synthase: TEQUI_0870.
(8) 7-Cyano-7-carbaguanine => 7-Aminomethyl-7-carbaguanine. 7-Aminomethyl-7-carbaguanine + 2 NADP+ <=> 7-Cyano-7-carbaguanine + 2 NADPH + 2 H+ (R07605, EC 1.7.1.13). Catalysed by 7-cyano-7-deazaguanine reductase: TEQUI_0901.

[Further reactions]
* GTP => 2,5-Diamino-6-(5-phospho-D-ribosylamino)pyrimidin-4(3H)-one. GTP + 4 H2O <=> Formate + 2,5-Diamino-6-(5-phospho-D-ribosylamino)pyrimidin-4(3H)-one + 2 Orthophosphate (R00425, EC 3.5.4.25). Catalysed by 3,4-dihydroxy 2-butanone 4-phosphate synthase / GTP cyclohydrolase II: TEQUI_0965.
* 7,8-Dihydroneopterin 3'-triphosphate => 6-Pyruvoyltetrahydropterin. 7,8-Dihydroneopterin 3'-triphosphate <=> 6-Pyruvoyltetrahydropterin + Triphosphate (R04286, EC 4.2.3.12). Catalysed by 6-pyruvoyltetrahydropterin/6-carboxytetrahydropterin synthase: TEQUI_0871.
* 7,8-Dihydroneopterin => 7,8-Dihydroxanthopterin. 7,8-Dihydroneopterin + Oxygen <=> 7,8-Dihydroxanthopterin + Formate + Glycolaldehyde (R11037, EC 1.13.11.81). Catalysed by 7,8-dihydroneopterin aldolase/epimerase/oxygenase: TEQUI_0905.
* 7,8-Dihydroneopterin <=> 7,8-Dihydromonapterin (R11073, EC 5.1.99.8). Catalysed by 7,8-dihydroneopterin aldolase/epimerase/oxygenase: TEQUI_0905.
* Dihydrofolate <=> Folate. Dihydrofolate + NAD+ <=> Folate + NADH + H+ (R02235, EC 1.5.1.3). Catalysed by dihydrofolate reductase: TEQUI_0941.
* Folate => Tetrahydrofolate. Tetrahydrofolate + 2 NAD+ <=> Folate + 2 NADH + 2 H+ (R00937, EC 1.5.1.3). Catalysed by dihydrofolate reductase: TEQUI_0941.
* Tetrahydrofolate <=> THF-L-glutamate. ATP + Tetrahydrofolate + L-Glutamate <=> ADP + Orthophosphate + THF-L-glutamate (R00942, EC 6.3.2.17). Catalysed by dihydrofolate synthase / folylpolyglutamate synthase: TEQUI_1391.
* Folate => Tetrahydrofolate. Tetrahydrofolate + 2 NADP+ <=> Folate + 2 NADPH + 2 H+ (R00940, EC 1.5.1.3). Catalysed by dihydrofolate reductase: TEQUI_0941.
* Dihydrofolate <=> Folate. Dihydrofolate + NADP+ <=> Folate + NADPH + H+ (R02236, EC 1.5.1.3). Catalysed by dihydrofolate reductase: TEQUI_0941.
* 7,8-Dihydrobiopterin => Tetrahydrobiopterin. Tetrahydrobiopterin + NADP+ <=> 7,8-Dihydrobiopterin + NADPH + H+ (R11765, EC 1.5.1.3). Catalysed by dihydrofolate reductase: TEQUI_0941.
* THF-polyglutamate <=> THF-polyglutamate. ATP + THF-polyglutamate(n) + L-Glutamate <=> ADP + Orthophosphate + THF-polyglutamate(n+1) (R04241, EC 6.3.2.17). Catalysed by dihydrofolate synthase / folylpolyglutamate synthase: TEQUI_1391.

[Compounds on the reference map, across all species]
GTP; Tetrahydrofolate; 5-Phospho-alpha-D-ribose 1-diphosphate; 4-Hydroxybenzoate; Chorismate; Glycolaldehyde; Dihydrobiopterin; Tetrahydrobiopterin; Dihydrofolate; Folate; 4-Aminobenzoate; Sepiapterin; Dihydropteroate; 5,6,7,8-Tetrahydromethanopterin; 6-(Hydroxymethyl)-7,8-dihydropterin; 2,5-Diamino-6-(5-phospho-D-ribosylamino)pyrimidin-4(3H)-one; Pyrimidodiazepine; 7,8-Dihydrobiopterin; THF-polyglutamate; 6-Pyruvoyltetrahydropterin; 6-Lactoyl-5,6,7,8-tetrahydropterin; 6-Hydroxymethyl-7,8-dihydropterin diphosphate; 7,8-Dihydroneopterin; 7,8-Dihydroneopterin 3'-triphosphate; Formamidopyrimidine nucleoside triphosphate; 2,5-Diaminopyrimidine nucleoside triphosphate; Molybdopterin; Dihydroneopterin phosphate; Neopterin; 7,8-Dihydromethanopterin; 2,5-Diamino-6-(5'-triphosphoryl-3',4'-trihydroxy-2'-oxopentyl)-amino-4-oxopyrimidine; Biopterin; THF-L-glutamate; 4-Amino-4-deoxychorismate; 4a-Hydroxytetrahydrobiopterin; 7-Cyano-7-carbaguanine; 7-Aminomethyl-7-carbaguanine; Molybdoenzyme molybdenum cofactor; Precursor Z; Tetrahydrosarcinapterin; Adenylated molybdopterin; Guanylyl molybdenum cofactor; 6-Carboxy-5,6,7,8-tetrahydropterin; 7-Carboxy-7-carbaguanine; L-threo-Tetrahydrobiopterin; 4-(beta-D-Ribofuranosyl)aniline 5'-phosphate; N-[(7,8-Dihydropterin-6-yl)methyl]-4-(beta-D-ribofuranosyl)aniline 5'-phosphate; 7,8-Dihydroneopterin 2'-phosphate; 7,8-Dihydroneopterin 2',3'-cyclic phosphate; 5,6,7,8-Tetrahydromonapterin; 7,8-Dihydromonapterin; 7,8-Dihydroxanthopterin; 7,8-Dihydromonapterin 3'-triphosphate; 4-(beta-D-Ribofuranosyl)phenol 5'-phosphate; (8S)-3',8-Cyclo-7,8-dihydroguanosine 5'-triphosphate; Cytidylyl molybdenum cofactor; Thio-molybdenum cofactor; 6-(1'-Hydroxy-2'-oxopropyl)-tetrahydropterin

[Modules complete in this genome]
* Tetrahydrofolate biosynthesis, GTP => THF (M00126)
* PreQ1 biosynthesis, GTP => 7-Aminomethyl-7-deazaguanine (M00988)

[Related pathways]
* Purine metabolism; Phenylalanine, tyrosine and tryptophan biosynthesis; One carbon pool by folate; Methane metabolism
